One subsystem of Path2Models BMID000000140546, a genome-scale metabolic model of Desulfobacca acetoxidans (strain ATCC 700848 / DSM 11109 / ASRB2): 6 reactions and 26 genes.
The model assigns no subsystems; reactions are grouped by the KEGG pathway of their KEGG reaction, so a group may be only a fragment of its pathway. Arrows are two-way because the pipeline did not curate directions.

1. UDP-N-acetylmuramoyl-L-alanine:D-glutamate ligase(ADP-forming), EC 6.3.2.9
   H(+) + ADP + phosphate + UDP-N-acetylmuramoyl-L-alanyl-D-glutamate(4-) ⇌ UDP-N-acetylmuramoyl-L-alaninate(3-) + ATP + D-glutamate  (intracellular)
   Genes: Desac_0599 or MetaCyc_GHK9_608_MONOMER

2. glutamate racemase, EC 5.1.1.3
   L-glutamate ⇌ D-glutamate  (intracellular)
   Genes: Desac_1906 or MetaCyc_GHK9_1939_MONOMER

3. UDP-N-acetylmuramate:L-alanine ligase (ADP-forming), EC 6.3.2.8
   H(+) + UDP-N-acetylmuramoyl-L-alaninate(3-) + ADP + phosphate ⇌ ATP + L-alanine zwitterion + UDP-N-acetyl-alpha-D-muramate  (intracellular)
   Genes: Desac_0596 or MetaCyc_GHK9_513_MONOMER or MetaCyc_GHK9_605_MONOMER

4. L-Glutamine amidohydrolase, EC 1.4.1.13, 1.4.7.1, 3.5.1.2, 3.5.1.38, 4.3.3.6, 6.3.5.4, 6.3.5.5
   H2O + L-glutamine zwitterion ⇌ NH4(+) + L-glutamate  (intracellular)
   Genes: Desac_1040 or MetaCyc_GHK9_1053_MONOMER or MetaCyc_GHK9_1952_MONOMER or MetaCyc_GHK9_153_MONOMER or MetaCyc_GHK9_680_MONOMER or MetaCyc_GHK9_835_MONOMER or MetaCyc_GHK9_947_MONOMER or MetaCyc_GHK9_1052_MONOMER or MetaCyc_GHK9_1057_MONOMER or MetaCyc_GHK9_1357_MONOMER or MetaCyc_GHK9_1693_MONOMER or MetaCyc_GHK9_2708_MONOMER

5. L-glutamate:NAD+ oxidoreductase (deaminating), EC 1.4.1.2, 1.4.1.3, 1.4.1.4
   H2O + NAD(+) + L-glutamate ⇌ H(+) + NADH(2-) + NH4(+) + 2-oxoglutarate  (intracellular)
   Genes: Desac_1897 or Desac_2438 or Desac_0151 or Desac_0380 or Desac_2427

6. L-Glutamate:NADP+ oxidoreductase (deaminating), EC 1.4.1.13, 1.4.1.2, 1.4.1.3, 1.4.1.4
   H2O + NADP(+) + L-glutamate ⇌ H(+) + NH4(+) + 2-oxoglutarate + NADPH  (intracellular)
   Genes: Desac_1897 or Desac_2438 or Desac_0151 or Desac_0380 or Desac_2427 or MetaCyc_GHK9_153_MONOMER or MetaCyc_GHK9_680_MONOMER or MetaCyc_GHK9_835_MONOMER or MetaCyc_GHK9_1052_MONOMER or MetaCyc_GHK9_1930_MONOMER or MetaCyc_GHK9_2480_MONOMER

Genes: Desac_1897, Desac_2438, Desac_0151, Desac_0380, Desac_2427, MetaCyc_GHK9_153_MONOMER, MetaCyc_GHK9_680_MONOMER, MetaCyc_GHK9_835_MONOMER, MetaCyc_GHK9_1052_MONOMER, MetaCyc_GHK9_1930_MONOMER, MetaCyc_GHK9_2480_MONOMER, Desac_0596, MetaCyc_GHK9_513_MONOMER, MetaCyc_GHK9_605_MONOMER, Desac_0599, MetaCyc_GHK9_608_MONOMER, Desac_1906, MetaCyc_GHK9_1939_MONOMER, Desac_1040, MetaCyc_GHK9_1053_MONOMER, MetaCyc_GHK9_1952_MONOMER, MetaCyc_GHK9_947_MONOMER, MetaCyc_GHK9_1057_MONOMER, MetaCyc_GHK9_1357_MONOMER, MetaCyc_GHK9_1693_MONOMER, MetaCyc_GHK9_2708_MONOMER

Subsystem: D-Glutamine and D-glutamate metabolism